N_pharaonis_iOG654 (ankueken/SCC): Galactose metabolism
Organism: an organism or community that the file does not name
12 reactions and 3 genes.
The model file names no subsystems; reactions are grouped by the subsystem or pathway that their identifiers have in BiGG, VMH, KEGG or MetaCyc, so a group may be only a fragment of its pathway.

1. UTP:alpha-D-hexose-1-phosphate uridylyltransferase_k1 (R00502_k1)
   alpha-D-Galactose 1-phosphate + UTP + Enzyme_GPR_28 → Enzyme_GPR_28_complex
   Genes: Empty_grRule_123

2. UTP:alpha-D-hexose-1-phosphate uridylyltransferase_k1 (R00502_k1_rev)
   Enzyme_GPR_28_complex → alpha-D-Galactose 1-phosphate + UTP + Enzyme_GPR_28
   Genes: Empty_grRule_123

3. UDPglucose:alpha-D-galactose-1-phosphate uridylyltransferase_k1 (R00955_k1)
   alpha-D-Galactose 1-phosphate + UDPglucose + Enzyme_GPR_133 → Enzyme_GPR_133_complex
   Genes: Empty_grRule_218

4. UDPglucose:alpha-D-galactose-1-phosphate uridylyltransferase_k1 (R00955_k1_rev)
   Enzyme_GPR_133_complex → alpha-D-Galactose 1-phosphate + UDPglucose + Enzyme_GPR_133
   Genes: Empty_grRule_218

5. UDPglucose 4-epimerase_k1 (R00291_k1)
   UDPglucose + Enzyme_GPR_489 → Enzyme_GPR_489_complex
   Genes: Empty_grRule_539

6. UDPglucose 4-epimerase_k1 (R00291_k1_rev)
   Enzyme_GPR_489_complex → UDPglucose + Enzyme_GPR_489
   Genes: Empty_grRule_539

7. UDPglucose 4-epimerase_k2 (R00291_k2_rev)
   UDP-D-galactose + Enzyme_GPR_489 → Enzyme_GPR_489_complex
   Genes: Empty_grRule_539

8. UDPglucose 4-epimerase_k2 (R00291_k2)
   Enzyme_GPR_489_complex → UDP-D-galactose + Enzyme_GPR_489
   Genes: Empty_grRule_539

9. UTP:alpha-D-hexose-1-phosphate uridylyltransferase_k2 (R00502_k2_rev)
   Pyrophosphate + UDP-D-galactose + Enzyme_GPR_28 → Enzyme_GPR_28_complex
   Genes: Empty_grRule_123

10. UTP:alpha-D-hexose-1-phosphate uridylyltransferase_k2 (R00502_k2)
   Enzyme_GPR_28_complex → Pyrophosphate + UDP-D-galactose + Enzyme_GPR_28
   Genes: Empty_grRule_123

11. UDPglucose:alpha-D-galactose-1-phosphate uridylyltransferase_k2 (R00955_k2_rev)
   D-Glucose 1-phosphate + UDP-D-galactose + Enzyme_GPR_133 → Enzyme_GPR_133_complex
   Genes: Empty_grRule_218

12. UDPglucose:alpha-D-galactose-1-phosphate uridylyltransferase_k2 (R00955_k2)
   Enzyme_GPR_133_complex → D-Glucose 1-phosphate + UDP-D-galactose + Enzyme_GPR_133
   Genes: Empty_grRule_218